AGORA2 Helicobacter pylori GAMchJs136i: NAD metabolism
Organism: Helicobacter pylori GAMchJs136i
15 reactions and 11 genes.
Reactions are grouped by the subsystem they have in other AGORA2 strains.

1. L-aspartate oxidase, EC 1.4.3.16
   L-aspartate + Fumarate => H+ + Iminoaspartate + Succinate  (cytoplasm)

2. quinolinate synthase, EC 4.1.99.-
   Dihydroxyacetone phosphate + Iminoaspartate => 2 H2O + phosphate + quinolinate(2-)  (cytoplasm)
   Genes: 1159064.3.861.peg
   MetaNetX MNXR84092

3. Nicotinate-Nucleotide Diphosphorylase (Carboxylating), EC 2.4.2.19
   2 H+ + 5-Phospho-alpha-D-ribose 1-diphosphate + quinolinate(2-) => CO2 + Nicotinate D-ribonucleotide + Diphosphate  (cytoplasm)
   Genes: 1159064.3.860.peg
   Rhea 12736; KEGG R03348; MetaNetX MNXR101980

4. Nicotinate-Nucleotide Adenylyltransferase, EC 2.7.7.1, 2.7.7.18
   ATP + H+ + Nicotinate D-ribonucleotide => Deamino-NAD+ + Diphosphate  (cytoplasm)
   Genes: 1159064.3.1641_4.peg
   Rhea 22863; KEGG R03005; MetaNetX MNXR101978

5. NAD synthase (nh3), EC 6.3.1.5, 6.3.5.1
   ATP + Deamino-NAD+ + Ammonium => AMP + H+ + NAD+ + Diphosphate  (cytoplasm)
   Genes: 1159064.3.443.peg
   Rhea 21191; KEGG R00189; MetaNetX MNXR101897

6. Deamino-NAD+ Nucleotidohydrolase, EC 3.6.1.9
   Deamino-NAD+ + H2O <=> AMP + 2 H+ + Nicotinate D-ribonucleotide  (cytoplasm)
   Genes: WP_025451022.1

7. Nicotinate-nucleotide dimethylbenzimidazole phosphoribosyltransferase, EC 2.4.2.21
   5,6-Dimethylbenzimidazole + Nicotinate D-ribonucleotide => N1-(5-Phospho-alpha-D-ribosyl)-5,6-dimethylbenzimidazole + H+ + Nicotinate  (cytoplasm)
   MetaNetX MNXR3837

8. NAPRTase, EC 2.4.2.11
   H+ + Nicotinate + 5-Phospho-alpha-D-ribose 1-diphosphate => Nicotinate D-ribonucleotide + Diphosphate  (cytoplasm)
   MetaNetX MNXR101910

9. nucleotide phosphatase, EC 2.4.2.1
   H+ + Nicotinate + alpha-D-Ribose 1-phosphate <=> Nicotinate D-ribonucleoside + phosphate  (cytoplasm)
   Genes: HMPREF1436_RS09310 or WP_000187744.1
   MetaNetX MNXR3856

10. NAD diphosphatase, EC 3.6.1.22, 3.6.1.9
   H2O + NAD+ => AMP + 2 H+ + NMN  (cytoplasm)
   Genes: WP_025451022.1

11. nicotinamide-nucleotide adenylyltransferase, EC 2.7.7.1, 2.7.7.18
   ATP + H+ + NMN => NAD+ + Diphosphate  (cytoplasm)
   Genes: HMPREF1436_RS08065
   Rhea 21363; KEGG R00137; MetaNetX MNXR95841

12. NMN phosphatase, EC 3.1.3.2
   ADP + H+ + NMN => ATP + N-Ribosylnicotinamide  (cytoplasm)
   Genes: HMPREF1436_RS08895 or WP_049913314.1
   MetaNetX MNXR4644

13. Purine-Nucleoside Phosphorylase, EC 2.4.2.-, 2.4.2.1
   phosphate + N-Ribosylnicotinamide <=> H+ + Nicotinamide + alpha-D-Ribose 1-phosphate  (cytoplasm)
   Genes: HMPREF1436_RS09310 or WP_000187744.1
   KEGG R02294; MetaNetX MNXR103048

14. NAD Kinase, EC 2.7.1.23
   ATP + NAD+ => ADP + H+ + NADP+  (cytoplasm)
   Genes: HMPREF1436_RS05650
   Rhea 18632; KEGG R00104; MetaNetX MNXR101882

15. NAD kinase (dTTP), EC 2.7.1.23
   dTTP + NAD+ => dTDP + H+ + NADP+  (cytoplasm)
   Genes: HMPREF1436_RS05650
   MetaNetX MNXR94325

Genes: WP_025451022.1, HMPREF1436_RS05650, 1159064.3.443.peg, HMPREF1436_RS08065, HMPREF1436_RS08895, WP_049913314.1, 1159064.3.1641_4.peg, 1159064.3.860.peg, HMPREF1436_RS09310, WP_000187744.1, 1159064.3.861.peg